Nucleotide metabolism - Macrococcus bovicus
KEGG pathway mboc01232
Organism: Macrococcus bovicus (Prokaryotes > Bacteria > Bacilli > Macrococcus)
The steps and any description are KEGG's general ones. This genome's genes are matched to them by orthology.
Only part of this genome's gene assignments is listed here.
Class: Pathway map

[Deoxyribonucleotide biosynthesis, ADP/GDP/CDP/UDP => dATP/dGTP/dCTP/dUTP (module M00053, complete in this genome)]
(1) ADP => dADP. dADP + Thioredoxin disulfide + H2O <=> Thioredoxin + ADP (R02017, EC 1.17.4.1). Catalysed by ribonucleoside-diphosphate reductase alpha chain: nrdE (QSV55_03010); ribonucleoside-diphosphate reductase beta chain: nrdF (QSV55_03015).
(2) dADP <=> dATP. ATP + dADP <=> ADP + dATP (R01137, EC 2.7.4.6). Catalysed by nucleoside-diphosphate kinase: ndk (QSV55_06080).
(3) New starting compound: GDP => dGDP. dGDP + Thioredoxin disulfide + H2O <=> GDP + Thioredoxin (R02019, EC 1.17.4.1). Catalysed by ribonucleoside-diphosphate reductase alpha chain: nrdE; ribonucleoside-diphosphate reductase beta chain: nrdF.
(4) dGDP <=> dGTP. ATP + dGDP <=> ADP + dGTP (R01857, EC 2.7.4.6). Catalysed by nucleoside-diphosphate kinase: ndk.
(5) New starting compound: CDP => dCDP. dCDP + Thioredoxin disulfide + H2O <=> Thioredoxin + CDP (R02024, EC 1.17.4.1). Catalysed by ribonucleoside-diphosphate reductase alpha chain: nrdE; ribonucleoside-diphosphate reductase beta chain: nrdF.
(6) dCDP <=> dCTP. ATP + dCDP <=> ADP + dCTP (R02326, EC 2.7.4.6). Catalysed by nucleoside-diphosphate kinase: ndk.
(7) New starting compound: UDP <=> dUDP. dUDP + Thioredoxin disulfide + H2O <=> Thioredoxin + UDP (R02018, EC 1.17.4.1). Catalysed by ribonucleoside-diphosphate reductase alpha chain: nrdE; ribonucleoside-diphosphate reductase beta chain: nrdF.
(8) dUDP <=> dUTP. ATP + dUDP <=> ADP + dUTP (R02331, EC 2.7.4.6). Catalysed by nucleoside-diphosphate kinase: ndk.

[Guanine ribonucleotide biosynthesis, IMP => GDP,GTP (module M00050, complete in this genome)]
(1) IMP => Xanthosine 5'-phosphate. IMP + NAD+ + H2O <=> Xanthosine 5'-phosphate + NADH + H+ (R01130, EC 1.1.1.205). Catalysed by IMP dehydrogenase: guaB (QSV55_11290).
(2) Xanthosine 5'-phosphate => GMP. ATP + Xanthosine 5'-phosphate + Ammonia <=> AMP + Diphosphate + GMP (R01230, EC 6.3.5.2). Catalysed by GMP synthase (glutamine-hydrolysing): guaA (QSV55_11285). Alternatively: ATP + Xanthosine 5'-phosphate + L-Glutamine + H2O <=> AMP + Diphosphate + GMP + L-Glutamate (R01231, EC 6.3.5.2). Catalysed by GMP synthase (glutamine-hydrolysing): guaA.
(3) GMP <=> GDP. ATP + GMP <=> ADP + GDP (R00332, EC 2.7.4.8). Catalysed by guanylate kinase: gmk (QSV55_04720).
(4) GDP <=> GTP. ATP + GDP <=> ADP + GTP (R00330, EC 2.7.4.6). Catalysed by nucleoside-diphosphate kinase: ndk.

[Adenine ribonucleotide biosynthesis, IMP => ADP,ATP (module M00049, complete in this genome)]
(1) IMP => N6-(1,2-Dicarboxyethyl)-AMP. GTP + IMP + L-Aspartate <=> GDP + Orthophosphate + N6-(1,2-Dicarboxyethyl)-AMP (R01135, EC 6.3.4.4). Catalysed by adenylosuccinate synthase: QSV55_00510.
(2) N6-(1,2-Dicarboxyethyl)-AMP => AMP. N6-(1,2-Dicarboxyethyl)-AMP <=> Fumarate + AMP (R01083, EC 4.3.2.2). Catalysed by adenylosuccinate lyase: purB (QSV55_09505).
(3) AMP <=> ADP. ATP + AMP <=> 2 ADP (R00127, EC 2.7.4.3). Catalysed by adenylate kinase: QSV55_01550.
(4) ADP <=> ATP. ATP + NDP <=> ADP + Nucleoside triphosphate (R00331, EC 2.7.4.6). Catalysed by nucleoside-diphosphate kinase: ndk.

[Pyrimidine deoxyribonucleotide biosynthesis, UDP => dTTP (module M00938, partly present)]
(1) UDP <=> dUDP. Reaction R02018 (nrdE, nrdF), as in step 7 of module M00053.
(2) dUDP <=> dUTP. Reaction R02331 (ndk), as in step 8 of module M00053.
(3) dUTP => dUMP. Reaction R02100.
(4) dUMP => dTMP. Reaction R02101 or R06613.
(5) dTMP => dTDP. ATP + dTMP <=> ADP + dTDP (R02094, EC 2.7.4.9). Catalysed by dTMP kinase: tmk (QSV55_11130).
(6) dTDP <=> dTTP. ATP + dTDP <=> ADP + dTTP (R02093, EC 2.7.4.6). Catalysed by nucleoside-diphosphate kinase: ndk.

[Pyrimidine ribonucleotide biosynthesis, UMP => UDP/UTP,CDP/CTP (module M00052, partly present)]
(1) UMP <=> UDP. ATP + UMP <=> ADP + UDP (R00158, EC 2.7.4.22). Catalysed by uridylate kinase: pyrH (QSV55_05085).
(2) UDP <=> UTP. ATP + UDP <=> ADP + UTP (R00156, EC 2.7.4.6). Catalysed by nucleoside-diphosphate kinase: ndk.
(3) UTP => CTP. Reaction R00571 or R00573.
(4) CTP <=> CDP. ATP + CDP <=> ADP + CTP (R00570, EC 2.7.4.6). Catalysed by nucleoside-diphosphate kinase: ndk.

[Further reactions]
Adenosine => Inosine. Adenosine + H2O <=> Inosine + Ammonia (R01560, EC 3.5.4.4). Catalysed by purine-nucleoside/S-methyl-5'-thioadenosine phosphorylase / adenosine deaminase: pgeF (QSV55_04570).
Inosine <=> Hypoxanthine. Inosine + Orthophosphate <=> Hypoxanthine + alpha-D-Ribose 1-phosphate (R01863, EC 2.4.2.1). Catalysed by purine-nucleoside phosphorylase: deoD (QSV55_01105); purine-nucleoside/S-methyl-5'-thioadenosine phosphorylase / adenosine deaminase: pgeF.
Guanosine <=> Guanine. Guanosine + Orthophosphate <=> Guanine + alpha-D-Ribose 1-phosphate (R02147, EC 2.4.2.1). Catalysed by purine-nucleoside phosphorylase: deoD; purine-nucleoside/S-methyl-5'-thioadenosine phosphorylase / adenosine deaminase: pgeF.
Adenine <=> AMP. AMP + Diphosphate <=> Adenine + 5-Phospho-alpha-D-ribose 1-diphosphate (R00190, EC 2.4.2.7). Catalysed by adenine phosphoribosyltransferase: QSV55_06940.
Hypoxanthine => IMP. IMP + Diphosphate <=> Hypoxanthine + 5-Phospho-alpha-D-ribose 1-diphosphate (R01132, EC 2.4.2.8). Catalysed by hypoxanthine phosphoribosyltransferase: hpt (QSV55_10990).
GMP => IMP. IMP + Ammonia + NADP+ <=> GMP + NADPH + H+ (R01134, EC 1.7.1.7). Catalysed by GMP reductase: guaC (QSV55_05480).
Deoxyguanosine => dGMP. ATP + Deoxyguanosine <=> ADP + dGMP (R01967, EC 2.7.1.113). Catalysed by deoxyguanosine kinase: QSV55_10605.
Deoxyguanosine <=> Guanine. Deoxyguanosine + Orthophosphate <=> Guanine + 2-Deoxy-D-ribose 1-phosphate (R01969, EC 2.4.2.1). Catalysed by purine-nucleoside phosphorylase: deoD.
Guanine => GMP. GMP + Diphosphate <=> Guanine + 5-Phospho-alpha-D-ribose 1-diphosphate (R01229, EC 2.4.2.22, 2.4.2.8). Catalysed by hypoxanthine phosphoribosyltransferase: hpt; xanthine phosphoribosyltransferase: xpt (QSV55_11300).
dGMP <=> dGDP. ATP + dGMP <=> ADP + dGDP (R02090, EC 2.7.4.8). Catalysed by guanylate kinase: gmk.
Uracil => UMP. UMP + Diphosphate <=> Uracil + 5-Phospho-alpha-D-ribose 1-diphosphate (R00966, EC 2.4.2.9). Catalysed by uracil phosphoribosyltransferase: upp (QSV55_10150); pyrimidine operon attenuation protein / uracil phosphoribosyltransferase: pyrR (QSV55_04620).
Uridine => UMP. ATP + Uridine <=> ADP + UMP (R00964, EC 2.7.1.48). Catalysed by uridine kinase: udk (QSV55_06820).
Uridine => UMP. GTP + Uridine <=> GDP + UMP (R00968, EC 2.7.1.48). Catalysed by uridine kinase: udk.
Uridine <=> Uracil. Uridine + Orthophosphate <=> Uracil + alpha-D-Ribose 1-phosphate (R01876, EC 2.4.2.2). Catalysed by pyrimidine-nucleoside phosphorylase: QSV55_10320.
Cytidine => CMP. ATP + Cytidine <=> ADP + CMP (R00513, EC 2.7.1.48). Catalysed by uridine kinase: udk.
CMP <=> CDP. ATP + CMP <=> ADP + CDP (R00512, EC 2.7.4.25). Catalysed by CMP/dCMP kinase: cmk (QSV55_06130).
Cytidine => CMP. GTP + Cytidine <=> GDP + CMP (R00517, EC 2.7.1.48). Catalysed by uridine kinase: udk.
Cytidine => Uridine. Cytidine + H2O <=> Uridine + Ammonia (R01878, EC 3.5.4.5). Catalysed by cytidine deaminase: cdd (QSV55_06625).
Cytidine <=> Cytosine. Cytidine + Orthophosphate <=> Cytosine + alpha-D-Ribose 1-phosphate (R02296, EC 2.4.2.2). Catalysed by pyrimidine-nucleoside phosphorylase: QSV55_10320.
dUMP => dUDP. ATP + dUMP <=> ADP + dUDP (R02098, EC 2.7.4.9). Catalysed by dTMP kinase: tmk.
Deoxyuridine => dUMP. ATP + Deoxyuridine <=> ADP + dUMP (R02099, EC 2.7.1.21). Catalysed by thymidine kinase: QSV55_10190.
Deoxycytidine => dCMP. ATP + Deoxycytidine <=> ADP + dCMP (R01666, EC 2.7.1.74). Catalysed by deoxyadenosine/deoxycytidine kinase: QSV55_10610.
dCMP <=> dCDP. ATP + dCMP <=> ADP + dCDP (R01665, EC 2.7.4.25). Catalysed by CMP/dCMP kinase: cmk.
Deoxycytidine => Deoxyuridine. Deoxycytidine + H2O <=> Deoxyuridine + Ammonia (R02485, EC 3.5.4.5). Catalysed by cytidine deaminase: cdd.
Thymidine => dTMP. ATP + Thymidine <=> ADP + dTMP (R01567, EC 2.7.1.21). Catalysed by thymidine kinase: QSV55_10190.
Thymidine <=> Thymine. Thymidine + Orthophosphate <=> Thymine + 2-Deoxy-D-ribose 1-phosphate (R01570, EC 2.4.2.2). Catalysed by pyrimidine-nucleoside phosphorylase: QSV55_10320.
Adenosine <=> Adenine. Adenosine + Orthophosphate <=> Adenine + alpha-D-Ribose 1-phosphate (R01561, EC 2.4.2.1). Catalysed by purine-nucleoside phosphorylase: deoD; purine-nucleoside/S-methyl-5'-thioadenosine phosphorylase / adenosine deaminase: pgeF.
Xanthine => Xanthosine 5'-phosphate. Xanthosine 5'-phosphate + Diphosphate <=> Xanthine + 5-Phospho-alpha-D-ribose 1-diphosphate (R02142, EC 2.4.2.22, 2.4.2.8). Catalysed by hypoxanthine phosphoribosyltransferase: hpt; xanthine phosphoribosyltransferase: xpt.
Xanthosine <=> Xanthine. Xanthosine + Orthophosphate <=> Xanthine + alpha-D-Ribose 1-phosphate (R02297, EC 2.4.2.1). Catalysed by purine-nucleoside phosphorylase: deoD.
XTP => Xanthosine 5'-phosphate. XTP + H2O <=> Xanthosine 5'-phosphate + Diphosphate (R02720, EC 3.6.1.66). Catalysed by XTP/dITP diphosphohydrolase: QSV55_07455.
dIDP <=> dITP. ATP + dIDP <=> ADP + dITP (R03530, EC 2.7.4.6). Catalysed by nucleoside-diphosphate kinase: ndk.
dITP => 2'-Deoxyinosine 5'-phosphate. dITP + H2O <=> 2'-Deoxyinosine 5'-phosphate + Diphosphate (R03531, EC 3.6.1.66). Catalysed by XTP/dITP diphosphohydrolase: QSV55_07455.
Deoxyinosine <=> Hypoxanthine. Deoxyinosine + Orthophosphate <=> Hypoxanthine + 2-Deoxy-D-ribose 1-phosphate (R02748, EC 2.4.2.1). Catalysed by purine-nucleoside phosphorylase: deoD.
IDP <=> ITP. ATP + IDP <=> ADP + ITP (R00722, EC 2.7.4.6). Catalysed by nucleoside-diphosphate kinase: ndk.
dAMP <=> dADP. ATP + dAMP <=> ADP + dADP (R01547, EC 2.7.4.3). Catalysed by adenylate kinase: QSV55_01550.
Deoxyadenosine => dAMP. ATP + Deoxyadenosine <=> ADP + dAMP (R02089, EC 2.7.1.76). Catalysed by deoxyadenosine/deoxycytidine kinase: QSV55_10610.
Deoxyadenosine <=> Adenine. Deoxyadenosine + Orthophosphate <=> Adenine + 2-Deoxy-D-ribose 1-phosphate (R02557, EC 2.4.2.1). Catalysed by purine-nucleoside phosphorylase: deoD.

[Modules complete in this genome]
Adenine ribonucleotide biosynthesis, IMP => ADP,ATP (M00049)
Guanine ribonucleotide biosynthesis, IMP => GDP,GTP (M00050)
Deoxyribonucleotide biosynthesis, ADP/GDP/CDP/UDP => dATP/dGTP/dCTP/dUTP (M00053)
